AGORA2 Lactobacillus plantarum subsp plantarum P 8: Biotin metabolism
Organism: Lactobacillus plantarum subsp plantarum P 8
4 reactions and 9 genes.
Reactions are grouped by the subsystem they have in other AGORA2 strains.

1. Biotin-amide amidohydrolase
   Biotin amide + H2O ⇌ Biotin + Ammonium  (cytoplasm)
   Genes: LBP_RS07265 or LBP_RS11435

2. biotin-[acetyl-CoA-carboxylase] ligase, irreversible, EC 6.2.1.11, 6.3.4.9, 6.3.4.10, 6.3.4.11, 6.3.4.15
   Biotinyl-5-AMP + Diphosphate → ATP + Biotin + H+  (cytoplasm)
   Genes: LBP_RS01420

3. biotin-carboxyl-carrier-protein:carbon-dioxide ligase (ADP-forming)
   Holocarboxylase (biotin covalent bound to Lys residue of apoC) + ATP + Bicarbonate → ADP + Carboxybiotin-carboxyl-carrier protein + H+ + phosphate  (cytoplasm)
   Genes: (LBP_RS01420 and (LBP_RS02310 or LBP_RS01525 or LBP_RS06265) and (LBP_RS02315 or LBP_RS06275) and LBP_RS01420) or WP_015380738.1

4. Biotinidase (Biotin), EC 3.5.1.12
   Biocytin + H2O → Biotin + L-lysine  (cytoplasm)
   Genes: LBP_RS07265 or LBP_RS11435

Genes: LBP_RS07265, LBP_RS11435, LBP_RS01420, LBP_RS02310, LBP_RS01525, LBP_RS06265, LBP_RS02315, LBP_RS06275, WP_015380738.1